ecModel_batch (SysBioChalmers/EnzymeConstrained_humanModels): Fatty acid oxidation (part 3 of 9)
Organism: Homo sapiens
1451 reactions and 73 genes.

reaction | equation | compartment | EC | gene rule | PMID
Beta Oxidation Fatty Acid (No1) | 1.4468e-05 prot_P11310 [extracellular] + pmet_FAOXC161802m [mitochondria] -> 4 acetyl-CoA [mitochondria] + 3 FADH2 [mitochondria] + 4 H+ [mitochondria] + 4 NADH [mitochondria] + octanoyl-CoA [mitochondria] | several | - | ACADM | -
Beta Oxidation Fatty Acid (No2) | 6.825e-06 prot_P16219 [extracellular] + pmet_FAOXC161802m [mitochondria] -> 4 acetyl-CoA [mitochondria] + 3 FADH2 [mitochondria] + 4 H+ [mitochondria] + 4 NADH [mitochondria] + octanoyl-CoA [mitochondria] | several | - | ACADS | -
Trans-Hexadec-2-Enoyl Coenzyme A Reductase (reversible) (arm) | (2E)-hexadecenoyl-CoA + H+ + NADPH -> pmet_r0309_REV | mitochondria | - | PECR or MECR | -
Trans-Hexadec-2-Enoyl Coenzyme A Reductase (reversible) (No1) | 8.7627e-05 prot_Q9BY49 [extracellular] + pmet_r0309_REV [mitochondria] -> NADP+ [mitochondria] + palmitoyl-CoA [mitochondria] | several | - | PECR | -
Beta Oxidation of Long Chain Fatty Acid (arm) | 7 CoA + 7 FAD + 7 H2O + 7 NAD+ + palmitoyl-CoA -> pmet_FAOXC160 | mitochondria | - | ACADM or ACADS | -
Beta Oxidation of Long Chain Fatty Acid (No1) | 1.4468e-05 prot_P11310 [extracellular] + pmet_FAOXC160 [mitochondria] -> 8 acetyl-CoA [mitochondria] + 7 FADH2 [mitochondria] + 7 H+ [mitochondria] + 7 NADH [mitochondria] | several | - | ACADM | -
Beta Oxidation of Long Chain Fatty Acid (No2) | 6.825e-06 prot_P16219 [extracellular] + pmet_FAOXC160 [mitochondria] -> 8 acetyl-CoA [mitochondria] + 7 FADH2 [mitochondria] + 7 H+ [mitochondria] + 7 NADH [mitochondria] | several | - | ACADS | -
Beta Oxidation of Long Chain Fatty Acid (arm) | 4 CoA + 4 FAD + 4 H2O + 4 NAD+ + palmitoyl-CoA -> pmet_FAOXC16080m | mitochondria | - | ACADM or ACADS | -
Beta Oxidation of Long Chain Fatty Acid (No1) | 1.4468e-05 prot_P11310 [extracellular] + pmet_FAOXC16080m [mitochondria] -> 4 acetyl-CoA [mitochondria] + 4 FADH2 [mitochondria] + 4 H+ [mitochondria] + 4 NADH [mitochondria] + octanoyl-CoA [mitochondria] | several | - | ACADM | -
Beta Oxidation of Long Chain Fatty Acid (No2) | 6.825e-06 prot_P16219 [extracellular] + pmet_FAOXC16080m [mitochondria] -> 4 acetyl-CoA [mitochondria] + 4 FADH2 [mitochondria] + 4 H+ [mitochondria] + 4 NADH [mitochondria] + octanoyl-CoA [mitochondria] | several | - | ACADS | -
Trans-Hexadec-2-Enoyl Coenzyme A Reductase (arm) | NADP+ + palmitoyl-CoA -> pmet_r0309 | mitochondria | - | PECR or MECR | -
Trans-Hexadec-2-Enoyl Coenzyme A Reductase (No1) | 8.7627e-05 prot_Q9BY49 [extracellular] + pmet_r0309 [mitochondria] -> (2E)-hexadecenoyl-CoA [mitochondria] + H+ [mitochondria] + NADPH [mitochondria] | several | - | PECR | -
Trans-Hexadec-2-Enoyl Coenzyme A Reductase (No2) | 2.9301e-06 prot_Q9BV79 [extracellular] + pmet_r0309 [mitochondria] -> (2E)-hexadecenoyl-CoA [mitochondria] + H+ [mitochondria] + NADPH [mitochondria] | several | - | MECR | -
Palmitoyl Coenzyme A:Oxygen 2-Oxidoreductase (arm) | palmitoyl-CoA + ubiquinone -> pmet_r0310 | mitochondria | - | ACADVL or ACOX3 or ACADL or ACADM or ACOX1 | -
Palmitoyl Coenzyme A:Oxygen 2-Oxidoreductase (No1) | 0.00012801 prot_P49748 [extracellular] + pmet_r0310 [mitochondria] -> (2E)-hexadecenoyl-CoA [mitochondria] + ubiquinol [mitochondria] | several | - | ACADVL | -
Palmitoyl Coenzyme A:Oxygen 2-Oxidoreductase (No2) | 3.5613e-06 prot_O15254 [extracellular] + pmet_r0310 [mitochondria] -> (2E)-hexadecenoyl-CoA [mitochondria] + ubiquinol [mitochondria] | several | - | ACOX3 | -
Palmitoyl Coenzyme A:Oxygen 2-Oxidoreductase (No3) | 0.00012801 prot_P28330 [extracellular] + pmet_r0310 [mitochondria] -> (2E)-hexadecenoyl-CoA [mitochondria] + ubiquinol [mitochondria] | several | - | ACADL | -
Palmitoyl Coenzyme A:Oxygen 2-Oxidoreductase (No4) | 1.4468e-05 prot_P11310 [extracellular] + pmet_r0310 [mitochondria] -> (2E)-hexadecenoyl-CoA [mitochondria] + ubiquinol [mitochondria] | several | - | ACADM | -
Palmitoyl Coenzyme A:Oxygen 2-Oxidoreductase (No5) | 3.5613e-06 prot_Q15067 [extracellular] + pmet_r0310 [mitochondria] -> (2E)-hexadecenoyl-CoA [mitochondria] + ubiquinol [mitochondria] | several | - | ACOX1 | -
Fatty Acid Beta Oxidation (C16->C14), Mitochondrial (No1) | CoA [mitochondria] + FAD [mitochondria] + H2O [mitochondria] + NAD+ [mitochondria] + palmitoyl-CoA [mitochondria] + 1.8769e-05 prot_P49748 [extracellular] + 1.8769e-05 prot_P40939 [extracellular] + 1.8769e-05 prot_P55084 [extracellular] -> acetyl-CoA [mitochondria] + FADH2 [mitochondria] + H+ [mitochondria] + myristoyl-CoA [mitochondria] + NADH [mitochondria] | several | - | ACADVL and HADHA and HADHB | -
Beta Oxidation of Long Chain Fatty Acid (arm) | 6 CoA + 6 FAD + 6 H2O + myristoyl-CoA + 6 NAD+ -> pmet_FAOXC140 | mitochondria | - | ACADM or ACADS | -
Beta Oxidation of Long Chain Fatty Acid (No1) | 1.4468e-05 prot_P11310 [extracellular] + pmet_FAOXC140 [mitochondria] -> 7 acetyl-CoA [mitochondria] + 6 FADH2 [mitochondria] + 6 H+ [mitochondria] + 6 NADH [mitochondria] | several | - | ACADM | -
Beta Oxidation of Long Chain Fatty Acid (No2) | 6.825e-06 prot_P16219 [extracellular] + pmet_FAOXC140 [mitochondria] -> 7 acetyl-CoA [mitochondria] + 6 FADH2 [mitochondria] + 6 H+ [mitochondria] + 6 NADH [mitochondria] | several | - | ACADS | -
Trans-Tetradec-2-Enoyl Coenzyme A Reductase (arm) | myristoyl-CoA + NADP+ -> pmet_r0652 | mitochondria | - | PECR or MECR | -
Trans-Tetradec-2-Enoyl Coenzyme A Reductase (No1) | 8.7627e-05 prot_Q9BY49 [extracellular] + pmet_r0652 [mitochondria] -> (2E)-tetradecenoyl-CoA [mitochondria] + H+ [mitochondria] + NADPH [mitochondria] | several | - | PECR | -
Trans-Tetradec-2-Enoyl Coenzyme A Reductase (reversible) (arm) | (2E)-tetradecenoyl-CoA + H+ + NADPH -> pmet_r0652_REV | mitochondria | - | PECR or MECR | -
Trans-Tetradec-2-Enoyl Coenzyme A Reductase (reversible) (No1) | 8.7627e-05 prot_Q9BY49 [extracellular] + pmet_r0652_REV [mitochondria] -> myristoyl-CoA [mitochondria] + NADP+ [mitochondria] | several | - | PECR | -
Acyl-CoA Oxidase (arm) | myristoyl-CoA + ubiquinone -> pmet_r1449 | mitochondria | - | ACOX3 or ACOX1 | -
Acyl-CoA Oxidase (No1) | 12.8601 prot_O15254 [extracellular] + pmet_r1449 [mitochondria] -> (2E)-tetradecenoyl-CoA [mitochondria] + ubiquinol [mitochondria] | several | - | ACOX3 | -
Acyl-CoA Oxidase (No2) | 12.8601 prot_Q15067 [extracellular] + pmet_r1449 [mitochondria] -> (2E)-tetradecenoyl-CoA [mitochondria] + ubiquinol [mitochondria] | several | - | ACOX1 | -
Fatty Acid Beta Oxidation (C14->C12), Mitochondrial (No1) | CoA [mitochondria] + FAD [mitochondria] + H2O [mitochondria] + myristoyl-CoA [mitochondria] + NAD+ [mitochondria] + 6.825e-06 prot_P49748 [extracellular] + 6.825e-06 prot_P40939 [extracellular] + 6.825e-06 prot_P55084 [extracellular] -> acetyl-CoA [mitochondria] + FADH2 [mitochondria] + H+ [mitochondria] + lauroyl-CoA [mitochondria] + NADH [mitochondria] | several | - | ACADVL and HADHA and HADHB | -
Trans-Dodec-2-Enoyl Coenzyme A Reductase (arm) | lauroyl-CoA + NADP+ -> pmet_r0638 | mitochondria | - | PECR or MECR | -
Trans-Dodec-2-Enoyl Coenzyme A Reductase (No1) | 8.7627e-05 prot_Q9BY49 [extracellular] + pmet_r0638 [mitochondria] -> (2E)-dodecenoyl-CoA [mitochondria] + H+ [mitochondria] + NADPH [mitochondria] | several | - | PECR | -
Trans-Dodec-2-Enoyl Coenzyme A Reductase (reversible) (arm) | (2E)-dodecenoyl-CoA + H+ + NADPH -> pmet_r0638_REV | mitochondria | - | PECR or MECR | -
Trans-Dodec-2-Enoyl Coenzyme A Reductase (reversible) (No1) | 8.7627e-05 prot_Q9BY49 [extracellular] + pmet_r0638_REV [mitochondria] -> lauroyl-CoA [mitochondria] + NADP+ [mitochondria] | several | - | PECR | -
Acyl-CoA Oxidase (arm) | lauroyl-CoA + ubiquinone -> pmet_r1447 | mitochondria | - | ACOX3 or ACOX1 | -
Acyl-CoA Oxidase (No1) | 12.8601 prot_O15254 [extracellular] + pmet_r1447 [mitochondria] -> (2E)-dodecenoyl-CoA [mitochondria] + ubiquinol [mitochondria] | several | - | ACOX3 | -
Acyl-CoA Oxidase (No2) | 12.8601 prot_Q15067 [extracellular] + pmet_r1447 [mitochondria] -> (2E)-dodecenoyl-CoA [mitochondria] + ubiquinol [mitochondria] | several | - | ACOX1 | -
Fatty Acid Beta Oxidation (C12->C10), Mitochondrial (No1) | CoA [mitochondria] + FAD [mitochondria] + H2O [mitochondria] + lauroyl-CoA [mitochondria] + NAD+ [mitochondria] + 1.5288e-07 prot_P11310 [extracellular] + 1.5288e-07 prot_P30084 [extracellular] + 1.5288e-07 prot_Q16836 [extracellular] + 1.5288e-07 prot_P42765 [extracellular] -> acetyl-CoA [mitochondria] + decanoyl-CoA [mitochondria] + FADH2 [mitochondria] + H+ [mitochondria] + NADH [mitochondria] | several | - | ACADM and ECHS1 and HADH and ACAA2 | -
Trans-Dec-2-Enoyl Coenzyme A Reductase (arm) | decanoyl-CoA + NADP+ -> pmet_r0735 | mitochondria | - | PECR or MECR | -
Trans-Dec-2-Enoyl Coenzyme A Reductase (No1) | 8.7627e-05 prot_Q9BY49 [extracellular] + pmet_r0735 [mitochondria] -> (2E)-decenoyl-CoA [mitochondria] + H+ [mitochondria] + NADPH [mitochondria] | several | - | PECR | -
Fatty Acid Beta Oxidation (C10:1->C8), Mitochondrial (No1) | (2E)-decenoyl-CoA [mitochondria] + CoA [mitochondria] + H2O [mitochondria] + NAD+ [mitochondria] + 1.5288e-07 prot_P30084 [extracellular] + 1.5288e-07 prot_Q16836 [extracellular] + 1.5288e-07 prot_P42765 [extracellular] -> acetyl-CoA [mitochondria] + H+ [mitochondria] + NADH [mitochondria] + octanoyl-CoA [mitochondria] | several | - | ECHS1 and HADH and ACAA2 | -
Trans-Dec-2-Enoyl Coenzyme A Reductase (reversible) (arm) | (2E)-decenoyl-CoA + H+ + NADPH -> pmet_r0735_REV | mitochondria | - | PECR or MECR | -
Trans-Dec-2-Enoyl Coenzyme A Reductase (reversible) (No1) | 8.7627e-05 prot_Q9BY49 [extracellular] + pmet_r0735_REV [mitochondria] -> decanoyl-CoA [mitochondria] + NADP+ [mitochondria] | several | - | PECR | -
Acyl-CoA Oxidase (arm) | decanoyl-CoA + ubiquinone -> pmet_r1451 | mitochondria | - | ACOX3 or ACOX1 | -
Acyl-CoA Oxidase (No1) | 0.00018155 prot_O15254 [extracellular] + pmet_r1451 [mitochondria] -> (2E)-decenoyl-CoA [mitochondria] + ubiquinol [mitochondria] | several | - | ACOX3 | -
Acyl-CoA Oxidase (No2) | 0.00018155 prot_Q15067 [extracellular] + pmet_r1451 [mitochondria] -> (2E)-decenoyl-CoA [mitochondria] + ubiquinol [mitochondria] | several | - | ACOX1 | -
Fatty Acid Beta Oxidation (C10->Ohc10), Mitochondrial (No1) | decanoyl-CoA [mitochondria] + FAD [mitochondria] + H2O [mitochondria] + 2.3742e-05 prot_P11310 [extracellular] + 2.3742e-05 prot_P30084 [extracellular] -> (S)-hydroxydecanoyl-CoA [mitochondria] + FADH2 [mitochondria] | several | - | ACADM and ECHS1 | -
Fatty Acid Beta Oxidation (C10->C8), Mitochondrial (No1) | CoA [mitochondria] + decanoyl-CoA [mitochondria] + FAD [mitochondria] + H2O [mitochondria] + NAD+ [mitochondria] + 1.5288e-07 prot_P11310 [extracellular] + 1.5288e-07 prot_P30084 [extracellular] + 1.5288e-07 prot_Q16836 [extracellular] + 1.5288e-07 prot_P42765 [extracellular] -> acetyl-CoA [mitochondria] + FADH2 [mitochondria] + H+ [mitochondria] + NADH [mitochondria] + octanoyl-CoA [mitochondria] | several | - | ACADM and ECHS1 and HADH and ACAA2 | -
Trans-Dec-2-Enoyl Coenzyme A Reductase (reversible) (No2) | 0.0016244 prot_Q9BV79 [extracellular] + pmet_r0735_REV [mitochondria] -> decanoyl-CoA [mitochondria] + NADP+ [mitochondria] | several | - | MECR | -
Trans-Dec-2-Enoyl Coenzyme A Reductase (No2) | 2.9301e-06 prot_Q9BV79 [extracellular] + pmet_r0735 [mitochondria] -> (2E)-decenoyl-CoA [mitochondria] + H+ [mitochondria] + NADPH [mitochondria] | several | - | MECR | -
Fatty Acid Beta Oxidation (C12->Ohc12), Mitochondrial (No1) | FAD [mitochondria] + H2O [mitochondria] + lauroyl-CoA [mitochondria] + 1.4468e-05 prot_P11310 [extracellular] + 1.4468e-05 prot_P30084 [extracellular] -> (S)-3-hydroxydodecanoyl-CoA [mitochondria] + FADH2 [mitochondria] | several | - | ACADM and ECHS1 | -
Trans-Dodec-2-Enoyl Coenzyme A Reductase (reversible) (No2) | 0.0016244 prot_Q9BV79 [extracellular] + pmet_r0638_REV [mitochondria] -> lauroyl-CoA [mitochondria] + NADP+ [mitochondria] | several | - | MECR | -
Trans-Dodec-2-Enoyl Coenzyme A Reductase (No2) | 2.9301e-06 prot_Q9BV79 [extracellular] + pmet_r0638 [mitochondria] -> (2E)-dodecenoyl-CoA [mitochondria] + H+ [mitochondria] + NADPH [mitochondria] | several | - | MECR | -
Fatty Acid Beta Oxidation (C14->C14Oh), Mitochondrial (No1) | FAD [mitochondria] + H2O [mitochondria] + myristoyl-CoA [mitochondria] + 2.3837e-06 prot_P49748 [extracellular] + 2.3837e-06 prot_P40939 [extracellular] -> (S)-3-hydroxytetradecanoyl-CoA [mitochondria] + FADH2 [mitochondria] | several | - | ACADVL and HADHA | -
Carnitine Transferase (reversible) (No1) | L-carnitine [mitochondria] + myristoyl-CoA [mitochondria] + 0.0057438 prot_P23786 [extracellular] -> CoA [mitochondria] + tetradecenoylcarnitine(5) [mitochondria] | several | - | CPT2 | -
Carnitine Transferase (No1) | CoA [mitochondria] + tetradecenoylcarnitine(5) [mitochondria] + 0.0057438 prot_P23786 [extracellular] -> L-carnitine [mitochondria] + myristoyl-CoA [mitochondria] | several | - | CPT2 | -
Transport of Octadecenoyl Coenzyme A into Mitochondrial Matrix (reversible) (No1) | L-carnitine [mitochondria] + oleoyl-CoA [mitochondria] + 0.0057438 prot_P23786 [extracellular] -> CoA [mitochondria] + octadecenoylcarnitine(5) [mitochondria] | several | - | CPT2 | -
Transport of Octadecenoyl Coenzyme A into Mitochondrial Matrix (No1) | CoA [mitochondria] + octadecenoylcarnitine(5) [mitochondria] + 0.0057438 prot_P23786 [extracellular] -> L-carnitine [mitochondria] + oleoyl-CoA [mitochondria] | several | - | CPT2 | -
Carnitine Transferase (reversible) (No1) | (2E)-octadecenoyl-CoA [mitochondria] + L-carnitine [mitochondria] + 0.0057438 prot_P23786 [extracellular] -> (9E)-octadecenoylcarnitine [mitochondria] + CoA [mitochondria] | several | - | CPT2 | -
Carnitine Transferase (No1) | (9E)-octadecenoylcarnitine [mitochondria] + CoA [mitochondria] + 0.0057438 prot_P23786 [extracellular] -> (2E)-octadecenoyl-CoA [mitochondria] + L-carnitine [mitochondria] | several | - | CPT2 | -
Beta Oxidation Fatty Acid (arm) | (2E)-octadecenoyl-CoA + 5 CoA + 4 FAD + 5 H2O + 5 NAD+ -> pmet_FAOXC1811601m | mitochondria | - | ACADM or ACADS | -
Beta Oxidation Fatty Acid (No1) | 1.4468e-05 prot_P11310 [extracellular] + pmet_FAOXC1811601m [mitochondria] -> 5 acetyl-CoA [mitochondria] + 4 FADH2 [mitochondria] + 5 H+ [mitochondria] + 5 NADH [mitochondria] + octanoyl-CoA [mitochondria] | several | - | ACADM | -
Beta Oxidation Fatty Acid (No2) | 6.825e-06 prot_P16219 [extracellular] + pmet_FAOXC1811601m [mitochondria] -> 5 acetyl-CoA [mitochondria] + 4 FADH2 [mitochondria] + 5 H+ [mitochondria] + 5 NADH [mitochondria] + octanoyl-CoA [mitochondria] | several | - | ACADS | -
Carnitine Transferase (reversible) (No1) | L-carnitine [mitochondria] + hexacosanoyl-CoA [mitochondria] + 0.0057438 prot_P23786 [extracellular] -> CoA [mitochondria] + hexacosanoylcarnitine [mitochondria] | several | - | CPT2 | -
Transport into the Mitochondria (Carnitine) (reversible) | hexacosanoylcarnitine [mitochondria] -> hexacosanoylcarnitine [cytosol] | several | - | SLC25A20 | -
Transport into the Mitochondria (Carnitine) | hexacosanoylcarnitine [cytosol] -> hexacosanoylcarnitine [mitochondria] | several | - | SLC25A20 | -
Carnitine Transferase (No1) | CoA [mitochondria] + hexacosanoylcarnitine [mitochondria] + 0.0057438 prot_P23786 [extracellular] -> L-carnitine [mitochondria] + hexacosanoyl-CoA [mitochondria] | several | - | CPT2 | -
Transport into the Mitochondria (Carnitine) (reversible) (No1) | L-carnitine [mitochondria] + tetracosanoyl-CoA [mitochondria] + 0.0057438 prot_P23786 [extracellular] -> CoA [mitochondria] + tetracosanoylcarnitine [mitochondria] | several | - | CPT2 | -
Transport into the Mitochondria (Carnitine) (reversible) | tetracosanoylcarnitine [mitochondria] -> tetracosanoylcarnitine [cytosol] | several | - | SLC25A20 | -
Transport into the Mitochondria (Carnitine) | tetracosanoylcarnitine [cytosol] -> tetracosanoylcarnitine [mitochondria] | several | - | SLC25A20 | -
Transport into the Mitochondria (Carnitine) (No1) | CoA [mitochondria] + tetracosanoylcarnitine [mitochondria] + 0.0057438 prot_P23786 [extracellular] -> L-carnitine [mitochondria] + tetracosanoyl-CoA [mitochondria] | several | - | CPT2 | -
Carnitine Transferase (reversible) (No1) | L-carnitine [mitochondria] + linolenoyl-CoA [mitochondria] + 0.0057438 prot_P23786 [extracellular] -> CoA [mitochondria] + Alpha-Linolenyl Carnitine [mitochondria] | several | - | CPT2 | -
Carnitine Transferase (No1) | CoA [mitochondria] + Alpha-Linolenyl Carnitine [mitochondria] + 0.0057438 prot_P23786 [extracellular] -> L-carnitine [mitochondria] + linolenoyl-CoA [mitochondria] | several | - | CPT2 | -
Carnitine Transferase (reversible) (No1) | L-carnitine [mitochondria] + (15Z)-tetracosenoyl-CoA [mitochondria] + 0.0057438 prot_P23786 [extracellular] -> CoA [mitochondria] + (15Z)-tetracosenoylcarnitine [mitochondria] | several | - | CPT2 | -
Transport into the Mitochondria (Carnitine) (reversible) | (15Z)-tetracosenoylcarnitine [mitochondria] -> (15Z)-tetracosenoylcarnitine [cytosol] | several | 1.14.13.39 | SLC25A20 | -
Transport into the Mitochondria (Carnitine) | (15Z)-tetracosenoylcarnitine [cytosol] -> (15Z)-tetracosenoylcarnitine [mitochondria] | several | 1.14.13.39 | SLC25A20 | -
Carnitine Transferase (No1) | CoA [mitochondria] + (15Z)-tetracosenoylcarnitine [mitochondria] + 0.0057438 prot_P23786 [extracellular] -> L-carnitine [mitochondria] + (15Z)-tetracosenoyl-CoA [mitochondria] | several | - | CPT2 | -
R Group Transport into the Mitochondria (reversible) (No1) | L-carnitine [mitochondria] + R Total 2 Coenzyme A [mitochondria] + 0.0057438 prot_P23786 [extracellular] -> CoA [mitochondria] + R Total 2 Carnitine [mitochondria] | several | - | CPT2 | -
R Group Transport into the Mitochondria (No1) | CoA [mitochondria] + R Total 2 Carnitine [mitochondria] + 0.0057438 prot_P23786 [extracellular] -> L-carnitine [mitochondria] + R Total 2 Coenzyme A [mitochondria] | several | - | CPT2 | -
R Group Transport into the Mitochondria (reversible) (No1) | L-carnitine [mitochondria] + R Total 3 Coenzyme A [mitochondria] + 0.0057438 prot_P23786 [extracellular] -> CoA [mitochondria] + R Total 3 Carnitine [mitochondria] | several | - | CPT2 | -
R Group Transport into the Mitochondria (No1) | CoA [mitochondria] + R Total 3 Carnitine [mitochondria] + 0.0057438 prot_P23786 [extracellular] -> L-carnitine [mitochondria] + R Total 3 Coenzyme A [mitochondria] | several | - | CPT2 | -
R Group Transport into the Mitochondria (reversible) (No1) | L-carnitine [mitochondria] + R Total Coenzyme A [mitochondria] + 0.0057438 prot_P23786 [extracellular] -> CoA [mitochondria] + R Total Carnitine [mitochondria] | several | - | CPT2 | -
R Group Transport into the Mitochondria (No1) | CoA [mitochondria] + R Total Carnitine [mitochondria] + 0.0057438 prot_P23786 [extracellular] -> L-carnitine [mitochondria] + R Total Coenzyme A [mitochondria] | several | - | CPT2 | -
Carnitine Transferase (reversible) (No1) | L-carnitine [mitochondria] + (9Z,12Z,15Z,18Z,21Z)-tetracosapentaenoyl-CoA [mitochondria] + 0.0057438 prot_P23786 [extracellular] -> CoA [mitochondria] + (9Z,12Z,15Z,18Z,21Z)-tetracosapentaenoylcarnitine [mitochondria] | several | - | CPT2 | -
Transport into the Mitochondria (Carnitine) (reversible) | (9Z,12Z,15Z,18Z,21Z)-tetracosapentaenoylcarnitine [mitochondria] -> (9Z,12Z,15Z,18Z,21Z)-tetracosapentaenoylcarnitine [cytosol] | several | - | SLC25A20 | -
Transport into the Mitochondria (Carnitine) | (9Z,12Z,15Z,18Z,21Z)-tetracosapentaenoylcarnitine [cytosol] -> (9Z,12Z,15Z,18Z,21Z)-tetracosapentaenoylcarnitine [mitochondria] | several | - | SLC25A20 | -
Carnitine Transferase (No1) | CoA [mitochondria] + (9Z,12Z,15Z,18Z,21Z)-tetracosapentaenoylcarnitine [mitochondria] + 0.0057438 prot_P23786 [extracellular] -> L-carnitine [mitochondria] + (9Z,12Z,15Z,18Z,21Z)-tetracosapentaenoyl-CoA [mitochondria] | several | - | CPT2 | -
Carnitine Transferase (reversible) (No1) | L-carnitine [mitochondria] + (6Z,9Z,12Z,15Z,18Z)-tetracosapentaenoyl-CoA [mitochondria] + 0.0057438 prot_P23786 [extracellular] -> CoA [mitochondria] + (6Z,9Z,12Z,15Z,18Z)-tetracosapentaenoylcarnitine [mitochondria] | several | - | CPT2 | -
Transport into the Mitochondria (Carnitine) (reversible) | (6Z,9Z,12Z,15Z,18Z)-tetracosapentaenoylcarnitine [mitochondria] -> (6Z,9Z,12Z,15Z,18Z)-tetracosapentaenoylcarnitine [cytosol] | several | 3.6.1.15 | SLC25A20 | -
Transport into the Mitochondria (Carnitine) | (6Z,9Z,12Z,15Z,18Z)-tetracosapentaenoylcarnitine [cytosol] -> (6Z,9Z,12Z,15Z,18Z)-tetracosapentaenoylcarnitine [mitochondria] | several | 3.6.1.15 | SLC25A20 | -
Carnitine Transferase (No1) | CoA [mitochondria] + (6Z,9Z,12Z,15Z,18Z)-tetracosapentaenoylcarnitine [mitochondria] + 0.0057438 prot_P23786 [extracellular] -> L-carnitine [mitochondria] + (6Z,9Z,12Z,15Z,18Z)-tetracosapentaenoyl-CoA [mitochondria] | several | - | CPT2 | -
Carnitine Transferase (reversible) (No1) | L-carnitine [mitochondria] + (9Z,12Z,15Z,18Z)-tetracosatetraenoyl-CoA [mitochondria] + 0.0057438 prot_P23786 [extracellular] -> CoA [mitochondria] + (9Z,12Z,15Z,18Z)-tetracosatetraenoylcarnitine [mitochondria] | several | - | CPT2 | -
Transport into the Mitochondria (Carnitine) (reversible) | (9Z,12Z,15Z,18Z)-tetracosatetraenoylcarnitine [mitochondria] -> (9Z,12Z,15Z,18Z)-tetracosatetraenoylcarnitine [cytosol] | several | - | SLC25A20 | -
Transport into the Mitochondria (Carnitine) | (9Z,12Z,15Z,18Z)-tetracosatetraenoylcarnitine [cytosol] -> (9Z,12Z,15Z,18Z)-tetracosatetraenoylcarnitine [mitochondria] | several | - | SLC25A20 | -
Carnitine Transferase (No1) | CoA [mitochondria] + (9Z,12Z,15Z,18Z)-tetracosatetraenoylcarnitine [mitochondria] + 0.0057438 prot_P23786 [extracellular] -> L-carnitine [mitochondria] + (9Z,12Z,15Z,18Z)-tetracosatetraenoyl-CoA [mitochondria] | several | - | CPT2 | -
Transport of 11-Octadecenoyl Carnitine into the Mitochondrial Matrix (reversible) (No1) | L-carnitine [mitochondria] + 11-Octadecenoyl Coenzyme A [mitochondria] + 0.0057438 prot_P23786 [extracellular] -> CoA [mitochondria] + 11-Octadecenoyl Carnitine [mitochondria] | several | - | CPT2 | -
Transport of 11-Octadecenoyl Carnitine into the Mitochondrial Matrix (No1) | CoA [mitochondria] + 11-Octadecenoyl Carnitine [mitochondria] + 0.0057438 prot_P23786 [extracellular] -> L-carnitine [mitochondria] + 11-Octadecenoyl Coenzyme A [mitochondria] | several | - | CPT2 | -
Transport of Octadecenoyl Coenzyme A into Mitochondrial Matrix (reversible) (No1) | L-carnitine [mitochondria] + Octadecenoyl Coenzyme A [mitochondria] + 0.0057438 prot_P23786 [extracellular] -> CoA [mitochondria] + Octadecenoyl Carnitine (Hypothetical, Position Of Double Bond Unknown) [mitochondria] | several | - | CPT2 | -
Beta Oxidation Fatty Acid (arm) | 5 CoA + 4 FAD + 5 H2O + 5 NAD+ + 11-Octadecenoyl Coenzyme A -> pmet_FAOXC1811602m | mitochondria | - | ACADM or ACADS | -
Beta Oxidation Fatty Acid (No1) | 1.4468e-05 prot_P11310 [extracellular] + pmet_FAOXC1811602m [mitochondria] -> 5 acetyl-CoA [mitochondria] + 4 FADH2 [mitochondria] + 5 H+ [mitochondria] + 5 NADH [mitochondria] + octanoyl-CoA [mitochondria] | several | - | ACADM | -
Beta Oxidation Fatty Acid (No2) | 6.825e-06 prot_P16219 [extracellular] + pmet_FAOXC1811602m [mitochondria] -> 5 acetyl-CoA [mitochondria] + 4 FADH2 [mitochondria] + 5 H+ [mitochondria] + 5 NADH [mitochondria] + octanoyl-CoA [mitochondria] | several | - | ACADS | -
Fatty Acid Beta Oxidation (C18:1->C16:1), Mitochondrial (No1) | CoA [mitochondria] + FAD [mitochondria] + H2O [mitochondria] + NAD+ [mitochondria] + 11-Octadecenoyl Coenzyme A [mitochondria] + 6.825e-06 prot_P49748 [extracellular] + 6.825e-06 prot_P40939 [extracellular] + 6.825e-06 prot_P55084 [extracellular] -> acetyl-CoA [mitochondria] + FADH2 [mitochondria] + H+ [mitochondria] + NADH [mitochondria] + palmitoleoyl-CoA [mitochondria] | several | - | ACADVL and HADHA and HADHB | -
Beta Oxidation Fatty Acid (arm) | 4 CoA + 3 FAD + 4 H2O + 4 NAD+ + palmitoleoyl-CoA -> pmet_FAOXC16180m | mitochondria | - | ACADM or ACADS | -
Beta Oxidation Fatty Acid (No1) | 1.4468e-05 prot_P11310 [extracellular] + pmet_FAOXC16180m [mitochondria] -> 4 acetyl-CoA [mitochondria] + 3 FADH2 [mitochondria] + 4 H+ [mitochondria] + 4 NADH [mitochondria] + octanoyl-CoA [mitochondria] | several | - | ACADM | -
Beta Oxidation Fatty Acid (No2) | 6.825e-06 prot_P16219 [extracellular] + pmet_FAOXC16180m [mitochondria] -> 4 acetyl-CoA [mitochondria] + 3 FADH2 [mitochondria] + 4 H+ [mitochondria] + 4 NADH [mitochondria] + octanoyl-CoA [mitochondria] | several | - | ACADS | -
Fatty Acid Beta Oxidation (C16:1->C14:1), Mitochondrial (No1) | CoA [mitochondria] + FAD [mitochondria] + H2O [mitochondria] + NAD+ [mitochondria] + palmitoleoyl-CoA [mitochondria] + 6.825e-06 prot_P49748 [extracellular] + 6.825e-06 prot_P40939 [extracellular] + 6.825e-06 prot_P55084 [extracellular] -> acetyl-CoA [mitochondria] + FADH2 [mitochondria] + H+ [mitochondria] + NADH [mitochondria] + 7-Tetradecenoyl Coenzyme A [mitochondria] | several | - | ACADVL and HADHA and HADHB | -
Fatty Acid Beta Oxidation (C14:1->C12:1), Mitochondrial (No1) | CoA [mitochondria] + FAD [mitochondria] + H2O [mitochondria] + NAD+ [mitochondria] + 7-Tetradecenoyl Coenzyme A [mitochondria] + 6.825e-06 prot_P49748 [extracellular] + 6.825e-06 prot_P40939 [extracellular] + 6.825e-06 prot_P55084 [extracellular] -> acetyl-CoA [mitochondria] + FADH2 [mitochondria] + H+ [mitochondria] + NADH [mitochondria] + 5-Dodecenoyl Coenzyme A [mitochondria] | several | - | ACADVL and HADHA and HADHB | -
Fatty Acid Beta Oxidation (C12:1->C10:1), Mitochondrial (No1) | CoA [mitochondria] + FAD [mitochondria] + H2O [mitochondria] + NAD+ [mitochondria] + 5-Dodecenoyl Coenzyme A [mitochondria] + 1.5288e-07 prot_P11310 [extracellular] + 1.5288e-07 prot_P30084 [extracellular] + 1.5288e-07 prot_Q16836 [extracellular] + 1.5288e-07 prot_P42765 [extracellular] -> acetyl-CoA [mitochondria] + FADH2 [mitochondria] + H+ [mitochondria] + NADH [mitochondria] + trans-3-decenoyl-CoA [mitochondria] | several | - | ACADM and ECHS1 and HADH and ACAA2 | -
Fatty Acid Beta Oxidation (C14:1->C14:1Oh), Mitochondrial (No1) | FAD [mitochondria] + H2O [mitochondria] + 7-Tetradecenoyl Coenzyme A [mitochondria] + 2.3837e-06 prot_P49748 [extracellular] + 2.3837e-06 prot_P40939 [extracellular] -> FADH2 [mitochondria] + 3-Hydroxy Tetradecenoyl-7 Coenzyme A [mitochondria] | several | - | ACADVL and HADHA | -
Production of 3-Hydroxyhexadecenoylcoa (No1) | FAD [mitochondria] + H2O [mitochondria] + palmitoleoyl-CoA [mitochondria] + 2.3837e-06 prot_P49748 [extracellular] + 2.3837e-06 prot_P40939 [extracellular] -> FADH2 [mitochondria] + 3-Hydroxyhexadecenoyl Coenzyme A [mitochondria] | several | - | ACADVL and HADHA | -
Beta Oxidation of Fatty Acid (arm) | 5 CoA + 2 FAD + 5 H2O + linolenoyl-CoA + 5 NAD+ -> pmet_FAOXC183803m | mitochondria | - | ACADM or ACADS | -
Beta Oxidation of Fatty Acid (No1) | 1.4468e-05 prot_P11310 [extracellular] + pmet_FAOXC183803m [mitochondria] -> 5 acetyl-CoA [mitochondria] + 2 FADH2 [mitochondria] + 5 H+ [mitochondria] + 5 NADH [mitochondria] + octanoyl-CoA [mitochondria] | several | - | ACADM | -
Beta Oxidation of Fatty Acid (No2) | 6.825e-06 prot_P16219 [extracellular] + pmet_FAOXC183803m [mitochondria] -> 5 acetyl-CoA [mitochondria] + 2 FADH2 [mitochondria] + 5 H+ [mitochondria] + 5 NADH [mitochondria] + octanoyl-CoA [mitochondria] | several | - | ACADS | -
Fatty Acid Beta Oxidation (C18:3->C16:3), Mitochondrial (No1) | CoA [mitochondria] + FAD [mitochondria] + H2O [mitochondria] + linolenoyl-CoA [mitochondria] + NAD+ [mitochondria] + 6.825e-06 prot_P49748 [extracellular] + 6.825e-06 prot_P40939 [extracellular] + 6.825e-06 prot_P55084 [extracellular] -> acetyl-CoA [mitochondria] + FADH2 [mitochondria] + H+ [mitochondria] + NADH [mitochondria] + 7,10,13-Hexadecatrienoyl Coenzyme A [mitochondria] | several | - | ACADVL and HADHA and HADHB | -
Fatty Acid Beta Oxidation (C16:3->C14:3), Mitochondrial (No1) | CoA [mitochondria] + FAD [mitochondria] + H2O [mitochondria] + NAD+ [mitochondria] + 7,10,13-Hexadecatrienoyl Coenzyme A [mitochondria] + 6.825e-06 prot_P49748 [extracellular] + 6.825e-06 prot_P40939 [extracellular] + 6.825e-06 prot_P55084 [extracellular] -> acetyl-CoA [mitochondria] + FADH2 [mitochondria] + H+ [mitochondria] + NADH [mitochondria] + 5,8,11-Tetradecatrienoyl Coenzyme A [mitochondria] | several | - | ACADVL and HADHA and HADHB | -
Fatty Acid Beta Oxidation (C14:3->C12:3), Mitochondrial (No1) | CoA [mitochondria] + FAD [mitochondria] + H2O [mitochondria] + NAD+ [mitochondria] + 5,8,11-Tetradecatrienoyl Coenzyme A [mitochondria] + 6.825e-06 prot_P49748 [extracellular] + 6.825e-06 prot_P40939 [extracellular] + 6.825e-06 prot_P55084 [extracellular] -> acetyl-CoA [mitochondria] + FADH2 [mitochondria] + H+ [mitochondria] + NADH [mitochondria] + 3,6,9-Dodecatrienoyl Coenzyme A [mitochondria] | several | - | ACADVL and HADHA and HADHB | -
Isomerization (C12:3), Mitochondrial (No1) | 3,6,9-Dodecatrienoyl Coenzyme A [mitochondria] + 1.0175e-05 prot_P42126 [extracellular] -> 2,6,9-Dodecatrienoyl Coenzyme A [mitochondria] | several | - | ECI1 | -
Fatty Acid Beta Oxidation (C12:3->C10:2), Mitochondrial (No1) | CoA [mitochondria] + H2O [mitochondria] + NAD+ [mitochondria] + 2,6,9-Dodecatrienoyl Coenzyme A [mitochondria] + 1.5288e-07 prot_P30084 [extracellular] + 1.5288e-07 prot_Q16836 [extracellular] + 1.5288e-07 prot_P42765 [extracellular] -> acetyl-CoA [mitochondria] + H+ [mitochondria] + NADH [mitochondria] + 4,7-Decadienoyl Coenzyme A [mitochondria] | several | - | ECHS1 and HADH and ACAA2 | -
Fatty Acid Beta Oxidation (C10:2->C10:3), Mitochondrial (No1) | FAD [mitochondria] + 4,7-Decadienoyl Coenzyme A [mitochondria] + 1.4468e-05 prot_P11310 [extracellular] -> FADH2 [mitochondria] + 2,4,7-Decatrienoyl Coenzyme A [mitochondria] | several | - | ACADM | -
Fatty Acid Beta Oxidation (C10:3->C10:2), Mitochondrial (No1) | H+ [mitochondria] + NADPH [mitochondria] + 2,4,7-Decatrienoyl Coenzyme A [mitochondria] + 2.924e-05 prot_Q16698 [extracellular] -> NADP+ [mitochondria] + 3,7-Decadienoyl Coenzyme A [mitochondria] | several | - | DECR1 | -
Isomerization (C10:2), Mitochondrial (No1) | 3,7-Decadienoyl Coenzyme A [mitochondria] + 1.0175e-05 prot_P42126 [extracellular] -> 2,7-Decadienoyl Coenzyme A [mitochondria] | several | - | ECI1 | -
Fatty Acid Beta Oxidation (C10:2->C8:1), Mitochondrial (No1) | CoA [mitochondria] + H2O [mitochondria] + NAD+ [mitochondria] + 2,7-Decadienoyl Coenzyme A [mitochondria] + 1.5288e-07 prot_P30084 [extracellular] + 1.5288e-07 prot_Q16836 [extracellular] + 1.5288e-07 prot_P42765 [extracellular] -> acetyl-CoA [mitochondria] + H+ [mitochondria] + NADH [mitochondria] + 5-Octenoyl Coenzyme A [mitochondria] | several | - | ECHS1 and HADH and ACAA2 | -
Fatty Acid Beta Oxidation (C8:1->C6:1), Mitochondrial (No1) | CoA [mitochondria] + FAD [mitochondria] + H2O [mitochondria] + NAD+ [mitochondria] + 5-Octenoyl Coenzyme A [mitochondria] + 1.5288e-07 prot_P11310 [extracellular] + 1.5288e-07 prot_P30084 [extracellular] + 1.5288e-07 prot_Q16836 [extracellular] + 1.5288e-07 prot_P42765 [extracellular] -> acetyl-CoA [mitochondria] + FADH2 [mitochondria] + H+ [mitochondria] + NADH [mitochondria] + 3-Hexenoyl Coenzyme A [mitochondria] | several | - | ACADM and ECHS1 and HADH and ACAA2 | -
Isomerization (C6:1), Mitochondrial (No1) | 3-Hexenoyl Coenzyme A [mitochondria] + 1.0175e-05 prot_P42126 [extracellular] -> (2E)-hexenoyl-CoA [mitochondria] | several | - | ECI1 | -
Hydrolysis of 7, 10, 13-Hexadecatrienoylcoa to 7, 10, 13-Hexadecatrienoic Acid (arm) | H2O + 7,10,13-Hexadecatrienoyl Coenzyme A -> pmet_HEXDTRm | mitochondria | - | ACOT7 or ACOT8 or ACOT13 or ACOT2 | -
Hydrolysis of 7, 10, 13-Hexadecatrienoylcoa to 7, 10, 13-Hexadecatrienoic Acid (No1) | 8.4175e-07 prot_O00154 [extracellular] + pmet_HEXDTRm [mitochondria] -> CoA [mitochondria] + H+ [mitochondria] + (Z,Z,Z)-7,10,13-Hexadecatrienoic Acid [mitochondria] | several | - | ACOT7 | -
Hydrolysis of 7, 10, 13-Hexadecatrienoylcoa to 7, 10, 13-Hexadecatrienoic Acid (No2) | 1.5964e-07 prot_O14734 [extracellular] + pmet_HEXDTRm [mitochondria] -> CoA [mitochondria] + H+ [mitochondria] + (Z,Z,Z)-7,10,13-Hexadecatrienoic Acid [mitochondria] | several | - | ACOT8 | -
Hydrolysis of 7, 10, 13-Hexadecatrienoylcoa to 7, 10, 13-Hexadecatrienoic Acid (No3) | 1.5964e-07 prot_Q9NPJ3 [extracellular] + pmet_HEXDTRm [mitochondria] -> CoA [mitochondria] + H+ [mitochondria] + (Z,Z,Z)-7,10,13-Hexadecatrienoic Acid [mitochondria] | several | - | ACOT13 | -
Hydrolysis of 7, 10, 13-Hexadecatrienoylcoa to 7, 10, 13-Hexadecatrienoic Acid (No4) | 8.4175e-07 prot_P49753 [extracellular] + pmet_HEXDTRm [mitochondria] -> CoA [mitochondria] + H+ [mitochondria] + (Z,Z,Z)-7,10,13-Hexadecatrienoic Acid [mitochondria] | several | - | ACOT2 | -
Beta Oxidation Fatty Acid (arm) | 5 CoA + 4 FAD + 5 H2O + 5 NAD+ + oleoyl-CoA -> pmet_FAOXC1811603m | mitochondria | - | ACADM or ACADS | -
Beta Oxidation Fatty Acid (No1) | 1.4468e-05 prot_P11310 [extracellular] + pmet_FAOXC1811603m [mitochondria] -> 5 acetyl-CoA [mitochondria] + 4 FADH2 [mitochondria] + 5 H+ [mitochondria] + 5 NADH [mitochondria] + octanoyl-CoA [mitochondria] | several | - | ACADM | -
Beta Oxidation Fatty Acid (No2) | 6.825e-06 prot_P16219 [extracellular] + pmet_FAOXC1811603m [mitochondria] -> 5 acetyl-CoA [mitochondria] + 4 FADH2 [mitochondria] + 5 H+ [mitochondria] + 5 NADH [mitochondria] + octanoyl-CoA [mitochondria] | several | - | ACADS | -
Trans-Tetradec-2-Enoyl Coenzyme A Reductase (reversible) (No2) | 0.0016244 prot_Q9BV79 [extracellular] + pmet_r0652_REV [mitochondria] -> myristoyl-CoA [mitochondria] + NADP+ [mitochondria] | several | - | MECR | -
Trans-Tetradec-2-Enoyl Coenzyme A Reductase (No2) | 2.9301e-06 prot_Q9BV79 [extracellular] + pmet_r0652 [mitochondria] -> (2E)-tetradecenoyl-CoA [mitochondria] + H+ [mitochondria] + NADPH [mitochondria] | several | - | MECR | -
Fatty Acid Beta Oxidation (C16->C16Oh), Mitochondrial (No1) | FAD [mitochondria] + H2O [mitochondria] + palmitoyl-CoA [mitochondria] + 2.3837e-06 prot_P49748 [extracellular] + 2.3837e-06 prot_P40939 [extracellular] -> FADH2 [mitochondria] + 3-Hydroxyhexadecanoyl Coenzyme A [mitochondria] | several | - | ACADVL and HADHA | -
Trans-Hexadec-2-Enoyl Coenzyme A Reductase (reversible) (No2) | 0.0016244 prot_Q9BV79 [extracellular] + pmet_r0309_REV [mitochondria] -> NADP+ [mitochondria] + palmitoyl-CoA [mitochondria] | several | - | MECR | -
Fatty Acid Beta Oxidation (C18:1->C18:1Oh), Mitochondrial (No1) | FAD [mitochondria] + H2O [mitochondria] + Octadecenoyl Coenzyme A [mitochondria] + 2.3837e-06 prot_P49748 [extracellular] + 2.3837e-06 prot_P40939 [extracellular] -> FADH2 [mitochondria] + 3-Hydroxyoctadecenoyl Coenzyme A [mitochondria] | several | - | ACADVL and HADHA | -
Transport of Octadecenoyl Coenzyme A into Mitochondrial Matrix (No2) | 0.0057438 prot_Q8TCG5 [extracellular] + pmet_OCTDECCPT1 [cytosol] -> CoA [cytosol] + Octadecenoyl Carnitine (Hypothetical, Position Of Double Bond Unknown) [cytosol] | several | - | CPT1C | -
Transport of Octadecenoyl Coenzyme A into Mitochondrial Matrix (No3) | 0.0057438 prot_Q92523 [extracellular] + pmet_OCTDECCPT1 [cytosol] -> CoA [cytosol] + Octadecenoyl Carnitine (Hypothetical, Position Of Double Bond Unknown) [cytosol] | several | - | CPT1B | -
Transport of 11-Octadecenoyl Carnitine into the Mitochondrial Matrix (reversible) (No2) | 0.0057438 prot_Q8TCG5 [extracellular] + pmet_OCD11COACPT1_REV [cytosol] -> L-carnitine [cytosol] + 11-Octadecenoyl Coenzyme A [cytosol] | several | - | CPT1C | -
Transport of 11-Octadecenoyl Carnitine into the Mitochondrial Matrix (reversible) (No3) | 0.0057438 prot_Q92523 [extracellular] + pmet_OCD11COACPT1_REV [cytosol] -> L-carnitine [cytosol] + 11-Octadecenoyl Coenzyme A [cytosol] | several | - | CPT1B | -
Transport of 11-Octadecenoyl Carnitine into the Mitochondrial Matrix (No2) | 0.0057438 prot_Q8TCG5 [extracellular] + pmet_OCD11COACPT1 [cytosol] -> CoA [cytosol] + 11-Octadecenoyl Carnitine [cytosol] | several | - | CPT1C | -
Transport of 11-Octadecenoyl Carnitine into the Mitochondrial Matrix (No3) | 0.0057438 prot_Q92523 [extracellular] + pmet_OCD11COACPT1 [cytosol] -> CoA [cytosol] + 11-Octadecenoyl Carnitine [cytosol] | several | - | CPT1B | -
Production of Glutaryl Carnitine (reversible) (No2) | 0.0057438 prot_Q8TCG5 [extracellular] + pmet_FAOXC5C5DCc_REV [cytosol] -> H+ [cytosol] + L-carnitine [cytosol] + glutaryl-CoA [cytosol] | several | - | CPT1C | -
Production of Glutaryl Carnitine (reversible) (No3) | 0.0057438 prot_Q92523 [extracellular] + pmet_FAOXC5C5DCc_REV [cytosol] -> H+ [cytosol] + L-carnitine [cytosol] + glutaryl-CoA [cytosol] | several | - | CPT1B | -